Pathway: Nucleotide metabolism - Bacillus pacificus
KEGG pathway bpac01232
Organism: Bacillus pacificus (Prokaryotes > Bacteria > Bacilli > Bacillus)
Genes are placed on KEGG's reference pathway by orthology. The organism may not use every step.
Only part of this genome's gene assignments is listed here.
Class: Pathway map

[Guanine ribonucleotide biosynthesis, IMP => GDP,GTP (module M00050, complete in this genome)]
1. IMP => Xanthosine 5'-phosphate. IMP + NAD+ + H2O <=> Xanthosine 5'-phosphate + NADH + H+ (R01130, EC 1.1.1.205). Catalysed by IMP dehydrogenase: guaB (LMD38_26210).
2. Xanthosine 5'-phosphate => GMP. ATP + Xanthosine 5'-phosphate + Ammonia <=> AMP + Diphosphate + GMP (R01230, EC 6.3.5.2). Catalysed by GMP synthase (glutamine-hydrolysing): guaA (LMD38_24630). Alternatively: ATP + Xanthosine 5'-phosphate + L-Glutamine + H2O <=> AMP + Diphosphate + GMP + L-Glutamate (R01231, EC 6.3.5.2). Catalysed by GMP synthase (glutamine-hydrolysing): guaA.
3. GMP <=> GDP. ATP + GMP <=> ADP + GDP (R00332, EC 2.7.4.8). Catalysed by guanylate kinase: gmk (LMD38_07770).
4. GDP <=> GTP. ATP + GDP <=> ADP + GTP (R00330, EC 2.7.4.6). Catalysed by nucleoside-diphosphate kinase: ndk (LMD38_18775).

[Pyrimidine ribonucleotide biosynthesis, UMP => UDP/UTP,CDP/CTP (module M00052, complete in this genome)]
1. UMP <=> UDP. ATP + UMP <=> ADP + UDP (R00158, EC 2.7.4.22). Catalysed by uridylate kinase: pyrH (LMD38_08005), pyrH (LMD38_17645).
2. UDP <=> UTP. ATP + UDP <=> ADP + UTP (R00156, EC 2.7.4.6). Catalysed by nucleoside-diphosphate kinase: ndk.
3. UTP => CTP. ATP + UTP + Ammonia <=> ADP + Orthophosphate + CTP (R00571, EC 6.3.4.2). Catalysed by CTP synthase: pyrG (LMD38_00125). Alternatively: ATP + UTP + L-Glutamine + H2O <=> ADP + Orthophosphate + CTP + L-Glutamate (R00573, EC 6.3.4.2). Catalysed by CTP synthase: pyrG.
4. CTP <=> CDP. ATP + CDP <=> ADP + CTP (R00570, EC 2.7.4.6). Catalysed by nucleoside-diphosphate kinase: ndk.

[Adenine ribonucleotide biosynthesis, IMP => ADP,ATP (module M00049, complete in this genome)]
1. IMP => N6-(1,2-Dicarboxyethyl)-AMP. GTP + IMP + L-Aspartate <=> GDP + Orthophosphate + N6-(1,2-Dicarboxyethyl)-AMP (R01135, EC 6.3.4.4). Catalysed by adenylosuccinate synthase: LMD38_26380.
2. N6-(1,2-Dicarboxyethyl)-AMP => AMP. N6-(1,2-Dicarboxyethyl)-AMP <=> Fumarate + AMP (R01083, EC 4.3.2.2). Catalysed by adenylosuccinate lyase: purB (LMD38_24450).
3. AMP <=> ADP. ATP + AMP <=> 2 ADP (R00127, EC 2.7.4.3). Catalysed by adenylate kinase: LMD38_25500.
4. ADP <=> ATP. ATP + NDP <=> ADP + Nucleoside triphosphate (R00331, EC 2.7.4.6). Catalysed by nucleoside-diphosphate kinase: ndk.

[Deoxyribonucleotide biosynthesis, ADP/GDP/CDP/UDP => dATP/dGTP/dCTP/dUTP (module M00053, partly present)]
1. ADP => dADP. Reaction R02017.
2. dADP <=> dATP. ATP + dADP <=> ADP + dATP (R01137, EC 2.7.4.6). Catalysed by nucleoside-diphosphate kinase: ndk.
3. New starting compound: GDP => dGDP. Reaction R02019.
4. dGDP <=> dGTP. ATP + dGDP <=> ADP + dGTP (R01857, EC 2.7.4.6). Catalysed by nucleoside-diphosphate kinase: ndk.
5. New starting compound: CDP => dCDP. Reaction R02024.
6. dCDP <=> dCTP. ATP + dCDP <=> ADP + dCTP (R02326, EC 2.7.4.6). Catalysed by nucleoside-diphosphate kinase: ndk.
7. New starting compound: UDP <=> dUDP. Reaction R02018.
8. dUDP <=> dUTP. ATP + dUDP <=> ADP + dUTP (R02331, EC 2.7.4.6). Catalysed by nucleoside-diphosphate kinase: ndk.

[Pyrimidine deoxyribonucleotide biosynthesis, UDP => dTTP (module M00938, partly present)]
1. UDP <=> dUDP. Reaction R02018.
2. dUDP <=> dUTP. Reaction R02331 (ndk), as in step 8 of module M00053.
3. dUTP => dUMP. Reaction R02100.
4. dUMP => dTMP. dUMP + 5,10-Methylenetetrahydrofolate <=> Dihydrofolate + dTMP (R02101, EC 2.1.1.45). Catalysed by thymidylate synthase: thyA (LMD38_15565).
5. dTMP => dTDP. ATP + dTMP <=> ADP + dTDP (R02094, EC 2.7.4.9). Catalysed by dTMP kinase: tmk (LMD38_26090).
6. dTDP <=> dTTP. ATP + dTDP <=> ADP + dTTP (R02093, EC 2.7.4.6). Catalysed by nucleoside-diphosphate kinase: ndk.

[Adenine ribonucleotide degradation, AMP => Urate (module M00958, partly present)]
1. AMP => IMP. Reaction R00181.
2. IMP => Inosine. IMP + H2O <=> Inosine + Orthophosphate (R01126, EC 3.1.3.5). Catalysed by 5'-nucleotidase: LMD38_06570.
3. From the substrate of step 1: AMP => Adenosine. AMP + H2O <=> Adenosine + Orthophosphate (R00183, EC 3.1.3.5). Catalysed by 5'-nucleotidase: LMD38_06570.
4. Adenosine => Inosine. Adenosine + H2O <=> Inosine + Ammonia (R01560, EC 3.5.4.4). Catalysed by purine-nucleoside/S-methyl-5'-thioadenosine phosphorylase / adenosine deaminase: pgeF (LMD38_07620).
5. Inosine <=> Hypoxanthine. Inosine + Orthophosphate <=> Hypoxanthine + alpha-D-Ribose 1-phosphate (R01863, EC 2.4.2.1). Catalysed by purine-nucleoside phosphorylase: LMD38_06640; purine-nucleoside phosphorylase: deoD (LMD38_19040); purine-nucleoside/S-methyl-5'-thioadenosine phosphorylase / adenosine deaminase: pgeF.
6. Hypoxanthine => Xanthine. Reaction R01768 or R01769.
7. Xanthine => Urate. Reaction R02103 or R02107.

[Guanine ribonucleotide degradation, GMP => Urate (module M00959, partly present)]
1. GMP => Guanosine. GMP + H2O <=> Guanosine + Orthophosphate (R01227, EC 3.1.3.5). Catalysed by 5'-nucleotidase: LMD38_06570.
2. Guanosine <=> Guanine. Guanosine + Orthophosphate <=> Guanine + alpha-D-Ribose 1-phosphate (R02147, EC 2.4.2.1). Catalysed by purine-nucleoside phosphorylase: LMD38_06640; purine-nucleoside phosphorylase: deoD; purine-nucleoside/S-methyl-5'-thioadenosine phosphorylase / adenosine deaminase: pgeF.
3. Guanine => Xanthine. Reaction R01676.
4. Xanthine => Urate. Reaction R02103 or R02107.

[Further reactions]
* Adenine <=> AMP. AMP + Diphosphate <=> Adenine + 5-Phospho-alpha-D-ribose 1-diphosphate (R00190, EC 2.4.2.7). Catalysed by adenine phosphoribosyltransferase: LMD38_04960.
* Adenine => Hypoxanthine. Adenine + H2O <=> Hypoxanthine + Ammonia (R01244, EC 3.5.4.2). Catalysed by adenine deaminase: LMD38_11990.
* Hypoxanthine => IMP. IMP + Diphosphate <=> Hypoxanthine + 5-Phospho-alpha-D-ribose 1-diphosphate (R01132, EC 2.4.2.8). Catalysed by hypoxanthine phosphoribosyltransferase: hpt (LMD38_02775), hpt (LMD38_25910).
* GMP => IMP. IMP + Ammonia + NADP+ <=> GMP + NADPH + H+ (R01134, EC 1.7.1.7). Catalysed by GMP reductase: guaC (LMD38_26525).
* Deoxyguanosine => dGMP. ATP + Deoxyguanosine <=> ADP + dGMP (R01967, EC 2.7.1.113). Catalysed by deoxyguanosine kinase: LMD38_26170.
* dGMP => Deoxyguanosine. dGMP + H2O <=> Deoxyguanosine + Orthophosphate (R01968, EC 3.1.3.5). Catalysed by 5'-nucleotidase: LMD38_06570.
* Deoxyguanosine <=> Guanine. Deoxyguanosine + Orthophosphate <=> Guanine + 2-Deoxy-D-ribose 1-phosphate (R01969, EC 2.4.2.1). Catalysed by purine-nucleoside phosphorylase: LMD38_06640; purine-nucleoside phosphorylase: deoD.
* Guanine => GMP. GMP + Diphosphate <=> Guanine + 5-Phospho-alpha-D-ribose 1-diphosphate (R01229, EC 2.4.2.22, 2.4.2.8). Catalysed by hypoxanthine phosphoribosyltransferase: hpt; xanthine phosphoribosyltransferase: LMD38_18515.
* dGMP <=> dGDP. ATP + dGMP <=> ADP + dGDP (R02090, EC 2.7.4.8). Catalysed by guanylate kinase: gmk.
* Uracil => UMP. UMP + Diphosphate <=> Uracil + 5-Phospho-alpha-D-ribose 1-diphosphate (R00966, EC 2.4.2.9). Catalysed by uracil phosphoribosyltransferase: upp (LMD38_00255); pyrimidine operon attenuation protein / uracil phosphoribosyltransferase: pyrR (LMD38_07670).
* UMP => Uridine. UMP + H2O <=> Uridine + Orthophosphate (R00963, EC 3.1.3.5). Catalysed by 5'-nucleotidase: LMD38_06570.
* Uridine => UMP. ATP + Uridine <=> ADP + UMP (R00964, EC 2.7.1.48). Catalysed by uridine kinase: udk (LMD38_05105).
* Uridine => UMP. GTP + Uridine <=> GDP + UMP (R00968, EC 2.7.1.48). Catalysed by uridine kinase: udk.
* Uridine <=> Uracil. Uridine + Orthophosphate <=> Uracil + alpha-D-Ribose 1-phosphate (R01876, EC 2.4.2.2). Catalysed by pyrimidine-nucleoside phosphorylase: LMD38_06645, LMD38_17165.
* CMP => Cytidine. CMP + H2O <=> Cytidine + Orthophosphate (R00511, EC 3.1.3.5). Catalysed by 5'-nucleotidase: LMD38_06570.
* Cytidine => CMP. ATP + Cytidine <=> ADP + CMP (R00513, EC 2.7.1.48). Catalysed by uridine kinase: udk.
* CMP <=> CDP. ATP + CMP <=> ADP + CDP (R00512, EC 2.7.4.25). Catalysed by CMP/dCMP kinase: cmk (LMD38_18865).
* Cytidine => CMP. GTP + Cytidine <=> GDP + CMP (R00517, EC 2.7.1.48). Catalysed by uridine kinase: udk.
* Cytidine => Uridine. Cytidine + H2O <=> Uridine + Ammonia (R01878, EC 3.5.4.5). Catalysed by cytidine deaminase: LMD38_05485, LMD38_12810, LMD38_17160.
* Cytidine <=> Cytosine. Cytidine + Orthophosphate <=> Cytosine + alpha-D-Ribose 1-phosphate (R02296, EC 2.4.2.2). Catalysed by pyrimidine-nucleoside phosphorylase: LMD38_06645, LMD38_17165.
* dCMP => dUMP. dCMP + H2O <=> dUMP + Ammonia (R01663, EC 3.5.4.12). Catalysed by dCMP deaminase: LMD38_05360.
* dUMP => dUDP. ATP + dUMP <=> ADP + dUDP (R02098, EC 2.7.4.9). Catalysed by dTMP kinase: tmk.
* dUMP => Deoxyuridine. dUMP + H2O <=> Deoxyuridine + Orthophosphate (R02102, EC 3.1.3.5). Catalysed by 5'-nucleotidase: LMD38_06570.
* Deoxyuridine => dUMP. ATP + Deoxyuridine <=> ADP + dUMP (R02099, EC 2.7.1.21). Catalysed by thymidine kinase: LMD38_00175.
* dCMP => Deoxycytidine. dCMP + H2O <=> Deoxycytidine + Orthophosphate (R01664, EC 3.1.3.5). Catalysed by 5'-nucleotidase: LMD38_06570.
* Deoxycytidine => dCMP. ATP + Deoxycytidine <=> ADP + dCMP (R01666, EC 2.7.1.74). Catalysed by deoxyadenosine/deoxycytidine kinase: LMD38_26175.
* dCMP <=> dCDP. ATP + dCMP <=> ADP + dCDP (R01665, EC 2.7.4.25). Catalysed by CMP/dCMP kinase: cmk.
* Deoxycytidine => Deoxyuridine. Deoxycytidine + H2O <=> Deoxyuridine + Ammonia (R02485, EC 3.5.4.5). Catalysed by cytidine deaminase: LMD38_05485, LMD38_12810, LMD38_17160.
* dTMP => Thymidine. dTMP + H2O <=> Thymidine + Orthophosphate (R01569, EC 3.1.3.5). Catalysed by 5'-nucleotidase: LMD38_06570.
* Thymidine => dTMP. ATP + Thymidine <=> ADP + dTMP (R01567, EC 2.7.1.21). Catalysed by thymidine kinase: LMD38_00175.
* Thymidine <=> Thymine. Thymidine + Orthophosphate <=> Thymine + 2-Deoxy-D-ribose 1-phosphate (R01570, EC 2.4.2.2). Catalysed by pyrimidine-nucleoside phosphorylase: LMD38_06645, LMD38_17165.
* Inosine => Hypoxanthine. Inosine + H2O <=> Hypoxanthine + D-Ribose (R01770, EC 3.2.2.1). Catalysed by purine nucleosidase: LMD38_01330, LMD38_09375, LMD38_12655.
* Adenosine => Adenine. Adenosine + H2O <=> Adenine + D-Ribose (R01245, EC 3.2.2.1). Catalysed by purine nucleosidase: LMD38_01330, LMD38_09375, LMD38_12655.
* Adenosine <=> Adenine. Adenosine + Orthophosphate <=> Adenine + alpha-D-Ribose 1-phosphate (R01561, EC 2.4.2.1). Catalysed by purine-nucleoside phosphorylase: LMD38_06640; purine-nucleoside phosphorylase: deoD; purine-nucleoside/S-methyl-5'-thioadenosine phosphorylase / adenosine deaminase: pgeF.
* Xanthine => Xanthosine 5'-phosphate. Xanthosine 5'-phosphate + Diphosphate <=> Xanthine + 5-Phospho-alpha-D-ribose 1-diphosphate (R02142, EC 2.4.2.22, 2.4.2.8). Catalysed by hypoxanthine phosphoribosyltransferase: hpt; xanthine phosphoribosyltransferase: LMD38_18515.
* Xanthosine 5'-phosphate => Xanthosine. Xanthosine 5'-phosphate + H2O <=> Xanthosine + Orthophosphate (R02719, EC 3.1.3.5). Catalysed by 5'-nucleotidase: LMD38_06570.
* Xanthosine => Xanthine. Xanthosine + H2O <=> Xanthine + D-Ribose (R02143, EC 3.2.2.1). Catalysed by purine nucleosidase: LMD38_01330, LMD38_09375, LMD38_12655.
* Xanthosine <=> Xanthine. Xanthosine + Orthophosphate <=> Xanthine + alpha-D-Ribose 1-phosphate (R02297, EC 2.4.2.1). Catalysed by purine-nucleoside phosphorylase: LMD38_06640; purine-nucleoside phosphorylase: deoD.
* ATP => dATP. ATP + Formate <=> dATP + CO2 + H2O (R11634, EC 1.1.98.6). Catalysed by ribonucleoside-triphosphate reductase (formate): LMD38_09085.
* GTP => dGTP. GTP + Formate <=> dGTP + CO2 + H2O (R11633, EC 1.1.98.6). Catalysed by ribonucleoside-triphosphate reductase (formate): LMD38_09085.
* UTP => dUTP. UTP + Formate <=> dUTP + CO2 + H2O (R11635, EC 1.1.98.6). Catalysed by ribonucleoside-triphosphate reductase (formate): LMD38_09085.
* CTP => dCTP. CTP + Formate <=> dCTP + CO2 + H2O (R11636, EC 1.1.98.6). Catalysed by ribonucleoside-triphosphate reductase (formate): LMD38_09085.
* Guanosine => Guanine. Guanosine + H2O <=> Guanine + D-Ribose (R01677, EC 3.2.2.1). Catalysed by purine nucleosidase: LMD38_01330, LMD38_09375, LMD38_12655.
* XTP => Xanthosine 5'-phosphate. XTP + H2O <=> Xanthosine 5'-phosphate + Diphosphate (R02720, EC 3.6.1.66). Catalysed by XTP/dITP diphosphohydrolase: LMD38_04590.
* dIDP <=> dITP. ATP + dIDP <=> ADP + dITP (R03530, EC 2.7.4.6). Catalysed by nucleoside-diphosphate kinase: ndk.
* dITP => 2'-Deoxyinosine 5'-phosphate. dITP + H2O <=> 2'-Deoxyinosine 5'-phosphate + Diphosphate (R03531, EC 3.6.1.66). Catalysed by XTP/dITP diphosphohydrolase: LMD38_04590.
* 2'-Deoxyinosine 5'-phosphate => Deoxyinosine. 2'-Deoxyinosine 5'-phosphate + H2O <=> Deoxyinosine + Orthophosphate (R12958, EC 3.1.3.5). Catalysed by 5'-nucleotidase: LMD38_06570.
* Deoxyinosine <=> Hypoxanthine. Deoxyinosine + Orthophosphate <=> Hypoxanthine + 2-Deoxy-D-ribose 1-phosphate (R02748, EC 2.4.2.1). Catalysed by purine-nucleoside phosphorylase: LMD38_06640; purine-nucleoside phosphorylase: deoD.
* XTP => XDP. XTP + H2O <=> XDP + Orthophosphate (R12589, EC 3.6.1.73). Catalysed by inosine/xanthosine triphosphatase: LMD38_03435.
* ITP => IDP. ITP + H2O <=> IDP + Orthophosphate (R00719, EC 3.6.1.73). Catalysed by inosine/xanthosine triphosphatase: LMD38_03435.
* IDP <=> ITP. ATP + IDP <=> ADP + ITP (R00722, EC 2.7.4.6). Catalysed by nucleoside-diphosphate kinase: ndk.
* dAMP <=> dADP. ATP + dAMP <=> ADP + dADP (R01547, EC 2.7.4.3). Catalysed by adenylate kinase: LMD38_25500.
* dAMP => Deoxyadenosine. dAMP + H2O <=> Deoxyadenosine + Orthophosphate (R02088, EC 3.1.3.5). Catalysed by 5'-nucleotidase: LMD38_06570.
* Deoxyadenosine => dAMP. ATP + Deoxyadenosine <=> ADP + dAMP (R02089, EC 2.7.1.76). Catalysed by deoxyadenosine/deoxycytidine kinase: LMD38_26175.
* Deoxyadenosine <=> Adenine. Deoxyadenosine + Orthophosphate <=> Adenine + 2-Deoxy-D-ribose 1-phosphate (R02557, EC 2.4.2.1). Catalysed by purine-nucleoside phosphorylase: LMD38_06640; purine-nucleoside phosphorylase: deoD.

[Modules complete in this genome]
* Adenine ribonucleotide biosynthesis, IMP => ADP,ATP (M00049)
* Guanine ribonucleotide biosynthesis, IMP => GDP,GTP (M00050)
* Pyrimidine ribonucleotide biosynthesis, UMP => UDP/UTP,CDP/CTP (M00052)
